Tyrosine metabolism in Gardnerella vaginalis
Subsystem of 2702.148 (emmamglass/Gardnerella_Pangenome), a genome-scale metabolic model of Gardnerella vaginalis. It holds 5 reactions and 4 genes.
The model file names no subsystems; reactions are grouped by the subsystem or pathway that their identifiers have in BiGG, VMH, KEGG or MetaCyc, so a group may be only a fragment of its pathway.
The model names genes by KEGG entries, such as aad:TC41_0457. These are probably homologs, not this organism's own genes.

reaction | equation | compartment | EC | gene rule | PMID
5-Oxopent-3-ene-1,2,5-tricarboxylate carboxy-lyase | 5-Carboxy-2-oxohept-3-enedioate + H+ => 2-Hydroxyhepta-2,4-dienedioate + CO2 | cytosol | 4.1.1.68 | aad:TC41_0457 | -
rxn02885 | 2-Oxohept-3-enedioate <=> 2-Hydroxyhepta-2,4-dienedioate | cytosol | 5.3.2.M1, 5.3.3.- | aad:TC41_0457 | -
3-(4-Hydroxyphenyl)pyruvate keto-enol-isomerase | p-hydroxyphenylpyruvate => 4-Hydroxy-enol-phenylpyruvate | cytosol | 5.3.2.1 | mmai:sS8_5297 | -
3,4-Dihydroxyphenylglycolaldehyde Reductase | 3,4-Dihydroxymandelaldehyde + NADH + H+ <=> 3,4-Dihydroxyphenylethyleneglycol + NAD | cytosol | 1.1.1.1 | gva:HMPREF0424_0254 | -
3,4-Dihydroxy-L-Phenylalanine:Oxygen 4,5-Oxidoreductase (Recyclizing) | L-Dopa + O2 => 4-(L-Alanin-3-yl)-2-hydroxy-cis,cis-muconate 6-semialdehyde + H+ | cytosol | 1.13.11.-, 1.13.11.29 | mtv:RVBD_0781 | -